C_acetobutylicum (DriesClose/Validation-PaRMMoSaHN): UTP and CTP dephosphorylation I
Organism: an organism or community that the file does not name
31 reactions and 23 genes.

1. ATP phosphohydrolase (protein-secreting) (rxn00062_c0), EC 7.1.2.2, 3.6.3.14
   H2O + ATP -> Phosphate + H+ + ADP  (cytosol)
   Genes: ((BCPNCO_11080 or BCPNCO_14665) and BCPNCO_14675) or BCPNCO_00620 or BCPNCO_04655 or BCPNCO_08355 or BCPNCO_08820 or BCPNCO_10250 or BCPNCO_11895 or BCPNCO_12245 or BCPNCO_12250 or BCPNCO_14115 or BCPNCO_14120 or BCPNCO_14570 or BCPNCO_16550 or BCPNCO_16770 or BCPNCO_16775 or BCPNCO_17445 or BCPNCO_17450 or BCPNCO_18495 or BCPNCO_19485

2. UTP phosphohydrolase (rxn00120_c0), EC 3.6.1.15
   H2O + UTP -> Phosphate + H+ + UDP  (cytosol)

3. Adenosine 5'-monophosphate phosphohydrolase (rxn00132_c0), EC 3.1.3.5
   H2O + AMP -> Phosphate + Adenosine  (cytosol)
   Genes: BCPNCO_02325

4. GTP phosphohydrolase (vesicle-releasing) (rxn00241_c0), EC 3.6.1.15
   H2O + GTP -> Phosphate + H+ + GDP  (cytosol)

5. Cytidine-5'-monophosphate phosphohydrolase (rxn00363_c0), EC 3.1.3.5
   H2O + CMP -> Phosphate + Cytidine  (cytosol)
   Genes: BCPNCO_02325

6. UTP:ammonia ligase(ADP-forming) (rxn00410_c0), EC 6.3.4.2
   NH3 + ATP + UTP -> Phosphate + 2 H+ + ADP + CTP  (cytosol)
   Genes: BCPNCO_14800

7. CTP phosphohydrolase (rxn00408_c0), EC 3.6.1.15
   H2O + CTP -> Phosphate + H+ + CDP  (cytosol)

8. UTP:L-glutamine amido-ligase (ADP-forming) (rxn00412_c0), EC 6.3.4.2
   H2O + ATP + L-Glutamine + UTP -> Phosphate + 2 H+ + ADP + L-Glutamate + CTP  (cytosol)
   Genes: BCPNCO_14800

9. Thiamin diphosphate phosphohydrolase (rxn00436_c0), EC 3.6.1.15
   H2O + TPP -> Phosphate + 2 H+ + Thiamine phosphate  (cytosol)

10. ITP phosphohydrolase (rxn00513_c0), EC 3.6.1.15
   H2O + ITP -> Phosphate + H+ + IDP  (cytosol)

11. Uridine 5'-monophosphate phosphohydrolase (rxn00708_c0), EC 3.1.3.5
   H2O + UMP -> Phosphate + Uridine  (cytosol)
   Genes: BCPNCO_02325

12. Inosine 5'-monophosphate phosphohydrolase (rxn00831_c0), EC 3.1.3.5
   H2O + IMP -> Phosphate + Inosine  (cytosol)
   Genes: BCPNCO_02325

13. Guanosine 5'-monophosphate phosphohydrolase (rxn00913_c0), EC 3.1.3.5
   H2O + GMP -> Phosphate + Guanosine  (cytosol)
   Genes: BCPNCO_02325

14. Thymidylate 5'-phosphohydrolase (rxn01145_c0), EC 3.1.3.5
   H2O + dTMP -> Phosphate + Thymidine  (cytosol)
   Genes: BCPNCO_02325

15. 2'-Deoxycytidine 5'-monophosphate phosphohydrolase (rxn01218_c0), EC 3.1.3.5
   H2O + dCMP -> Phosphate + Deoxycytidine  (cytosol)
   Genes: BCPNCO_02325

16. 2'-Deoxyguanosine 5'-monophosphate phosphohydrolase (rxn01445_c0), EC 3.1.3.5
   H2O + dGMP -> Phosphate + Deoxyguanosine  (cytosol)
   Genes: BCPNCO_02325

17. 2'-Deoxyadenosine 5'-monophosphate phosphohydrolase (rxn01507_c0), EC 3.1.3.5
   H2O + dAMP -> Phosphate + Deoxyadenosine  (cytosol)
   Genes: BCPNCO_02325

18. 2'-Deoxyuridine 5'-monophosphate phosphohydrolase (rxn01521_c0), EC 3.1.3.5
   H2O + dUMP -> Phosphate + Deoxyuridine  (cytosol)
   Genes: BCPNCO_02325

19. NTP phosphohydrolase (rxn01666_c0), EC 3.6.1.15
   H2O + NTP -> Phosphate + H+ + NDP  (cytosol)

20. Nicotinamide ribonucleotide phosphohydrolase (rxn01670_c0), EC 3.1.3.5
   H2O + Nicotinamide ribonucleotide -> Phosphate + N-Ribosylnicotinamide  (cytosol)
   Genes: BCPNCO_02325

21. dUTP nucleotidohydrolase (rxn01677_c0), EC 3.6.1.15
   H2O + dUTP -> Phosphate + H+ + dUDP  (cytosol)

22. Xanthosine 5'-phosphate phosphohydrolase (rxn01961_c0), EC 3.1.3.5
   H2O + XMP -> Phosphate + Xanthosine  (cytosol)
   Genes: BCPNCO_02325

23. Nicotinate D-ribonucleotide phosphohydrolase (rxn02400_c0), EC 3.1.3.5
   H2O + Nicotinate ribonucleotide -> Phosphate + Nicotinate D-ribonucleoside  (cytosol)
   Genes: BCPNCO_02325

24. 5'-ribonucleotide phosphohydrolase (rxn05050_c0), EC 3.1.3.5
   H2O + 5'-Ribonucleotide -> Phosphate + H+ + Ribonucleoside  (cytosol)
   Genes: BCPNCO_02325

25. 5'-nucleotidase (dIMP) (rxn09010_c0), EC 3.1.3.5
   H2O + dIMP -> Phosphate + Deoxyinosine  (cytosol)
   Genes: BCPNCO_02325

26. nucleoside-triphosphatase (dITP) (rxn09011_c0), EC 3.6.1.15
   H2O + dITP -> Phosphate + H+ + dIDP  (cytosol)

27. nucleoside-triphosphatase (XTP) (rxn09012_c0), EC 3.6.1.15
   H2O + XTP -> Phosphate + H+ + XDP  (cytosol)

28. nucleoside triphosphate phosphohydrolase (rxn09516_c0), EC 3.6.1.15
   H2O + dGTP -> Phosphate + H+ + dGDP  (cytosol)

29. nucleoside triphosphate phosphohydrolase (rxn10583_c0), EC 3.6.1.15
   H2O + dATP -> Phosphate + H+ + dADP  (cytosol)

30. nucleoside triphosphate phosphohydrolase (rxn10584_c0), EC 3.6.1.15
   H2O + dCTP -> Phosphate + H+ + dCDP  (cytosol)

31. NUCLEOSIDE-TRIPHOSPHATASE-RXN (rxn38189_c0), EC 3.6.1.15
   H2O + TTP -> Phosphate + H+ + dTDP  (cytosol)